Fatty acid biosynthesis in Pseudomonas aeruginosa UCBPP-PA14
Subsystem of Pseudomonas aeruginosa UCBPP-PA14 (sidrho/Capstone-modeling), a genome-scale metabolic model of Pseudomonas aeruginosa UCBPP-PA14. It holds 147 reactions and 20 genes.

reaction | equation | compartment | EC | gene rule | PMID
rxn05338: (3R)-3-Hydroxydecanoyl-[acyl-carrier-protein]:NADP+ oxidoreductase | NADP + (R)-3-Hydroxydecanoyl-[acyl-carrier protein] <-> NADPH + H+ + 3-oxodecanoyl-acp | default | 1.1.1.100, 2.3.1.85, 2.3.1.86 | fabA | -
rxn05339: (3R)-3-Hydroxybutanoyl-[acyl-carrier protein]:NADP+ oxidoreductase | NADP + (R)-3-Hydroxybutanoyl-[acyl-carrier protein] <-> NADPH + H+ + Acetoacetyl-ACP | default | 1.1.1.100, 2.3.1.85, 2.3.1.86 | fabG | -
rxn05337: (3R)-3-Hydroxyhexanoyl-[acyl-carrier-protein]:NADP+ oxidoreductase | NADP + D-3-Hydroxyhexanoyl-[acp] <-> NADPH + H+ + 3-Oxohexanoyl-[acp] | default | 1.1.1.100, 2.3.1.85, 2.3.1.86 | fabG | -
rxn05341: (3R)-3-Hydroxyoctanoyl-[acyl-carrier-protein]:NADP+ oxidoreductase | NADP + (R)-3-Hydroxyoctanoyl-[acyl-carrier protein] <-> NADPH + H+ + 3-oxooctanoyl-acp | default | 1.1.1.100, 2.3.1.85, 2.3.1.86 | fabG | -
rxn05336: (3R)-3-Hydroxypalmitoyl-[acyl-carrier-protein]:NADP+ oxidoreductase | NADP + R-3-hydroxypalmitoyl-acyl-carrierprotein- <-> NADPH + H+ + 3-oxohexadecanoyl-acp | default | 1.1.1.100, 2.3.1.85, 2.3.1.86 | fabG | -
rxn05340: (3R)-3-Hydroxydodecanoyl-[acyl-carrier-protein]:NADP+ oxidoreductase | NADP + D-3-Hydroxydodecanoyl-[acp] <-> NADPH + H+ + 3-oxododecanoyl-acp | default | 1.1.1.100, 2.3.1.85, 2.3.1.86 | fabG | -
rxn05342: 3R)-3-Hydroxytetradecanoyl-[acyl-carrier-protein]:NADP+ oxidoreductase | NADP + HMA <-> NADPH + H+ + 3-oxotetradecanoyl-acp | default | 1.1.1.100, 2.3.1.85, 2.3.1.86 | fabG | -
rxn13909: 2,4-dienoyl-CoA reductase (C8) | NADPH + H+ + trans,trans-2,3,4,5-tetradehydroacyl-CoA (C8) <-> NADP + Trans-2,3-didehydroacyl-CoA (C8) | default | 1.3.1.34 | fadH1 or fadH2 | 2361950
rxn05331: (3R)-3-Hydroxybutanoyl-[acyl-carrier-protein] hydro-lyase | D-3-Hydroxydodecanoyl-[acp] <-> H2O + (2E)-Dodecenoyl-[acp] | default | 2.3.1.85, 2.3.1.86, 4.2.1.58, 4.2.1.60, 4.2.1.61 | fabZ or fabA | -
rxn05355: Enoyl-[acyl-carrier-protein] reductase (NADPH) (n-C12:0) | NADPH + H+ + (2E)-Dodecenoyl-[acp] -> NADP + Dodecanoyl-ACP | default | 1.3.1.10, 2.3.1.85, 2.3.1.86 | PA14_45430 | -
rxn13792: S-2-hydroxylauroyl-ACP synthase | 0.5 O2 + Dodecanoyl-ACP -> 2-hydroxydodecanoyl-[acyl-carrier protein] | default | - | lpxO1 or lpxO2 | -
rxn05345: Dodecanoyl-[acyl-carrier-protein]:malonyl-[acyl-carrier-protein]  C-acyltransferase | H+ + Dodecanoyl-ACP + Malonyl-acyl-carrierprotein- -> CO2 + 3-oxotetradecanoyl-acp + ACP | default | 2.3.1.41, 2.3.1.85, 2.3.1.86, 2.3.1.179, 2.3.1.180 | fabB | -
rxn05349: Acetyl-CoA ACP transacylase | Acetyl-CoA + ACP <-> CoA + Acetyl-ACP | default | 2.3.1.179, 2.3.1.180, 2.3.1.38, 2.3.1.41, 2.3.1.85, 2.3.1.86 | (fabH2 and fabF2) or (fabF1 and fabH2) | -
rxn05347: Beta-ketoacyl-ACP synthase | H+ + Malonyl-acyl-carrierprotein- + Acetyl-ACP -> CO2 + Acetoacetyl-ACP + ACP | default | 2.3.1.179, 2.3.1.180, 2.3.1.41, 2.3.1.85, 2.3.1.86 | PA14_68360 or fabF1 or fabB | -
rxn05451: 12-methyl-tetra-decanoyl-ACP:[acyl-carrier-protein] transferase | CoA + 12-methyl-tetra-decanoyl-ACP + H+ <-> fa4coa + ACP | default | 2.3.1.0 | fabD | -
rxn05455: 12-methyl-tridecanoyl-ACP:[acyl-carrier-protein] transferase | CoA + 12-methyl-tridecanoyl-ACP + H+ <-> fa1coa + ACP | default | 2.3.1.0 | fabD | -
rxn05453: 13-methyl-tetra-decanoyl-ACP:[acyl-carrier-protein] transferase | CoA + 13-methyl-tetra-decanoyl-ACP + H+ <-> fa3coa + ACP | default | 2.3.1.0 | fabD | -
rxn05452: 14-methyl-hexa-decanoyl-ACP:[acyl-carrier-protein] transferase | CoA + 14-methyl-hexa-decanoyl-ACP + H+ <-> fa12coa + ACP | default | 2.3.1.0 | fabD | -
rxn05456: 14-methyl-pentadecanoyl-ACP:[acyl-carrier-protein] transferase | CoA + 14-methyl-pentadecanoyl-ACP + H+ <-> fa6coa + ACP | default | 2.3.1.0 | fabD | -
rxn05454: 15-methyl-hexa-decanoyl-ACP:[acyl-carrier-protein] transferase | CoA + 15-methyl-hexa-decanoyl-ACP + H+ <-> fa11coa + ACP | default | 2.3.1.0 | fabD | -
rxn05358: 2-methylbutanoyl-CoA:[acyl-carrier-protein] transferase | 2-Methylbutyryl-CoA + ACP <-> CoA + 2-methylbutyryl-ACP + H+ | default | 2.3.1.0 | fabD | -
rxn05359: 4-methyl-3-oxo-hexanoyl-ACP:malonyl-[acyl-carrier-protein] C-acyltransferase (decarboxylating) | H+ + Malonyl-acyl-carrierprotein- + 2-methylbutyryl-ACP -> CO2 + ACP + 4-methyl-3-oxo-hexanoyl-ACP | default | 2.3.1.0 | fabB | -
rxn05408: 2-methylpropionyl-CoA:[acyl-carrier-protein] transferase | Isobutyryl-CoA + ACP <-> CoA + isobutyryl-ACP + H+ | default | 2.3.1.0 | fabD | -
rxn05409: 2-methylpropionyl-ACP:malonyl-[acyl-carrier-protein] C-acyltransferase (decarboxylating) | H+ + Malonyl-acyl-carrierprotein- + isobutyryl-ACP -> CO2 + ACP + 4-methyl-3-oxo-pentanoyl-ACP | default | 2.3.1.0 | fabB | -
rxn05383: 3-methylbutanoyl-CoA:[acyl-carrier-protein] transferase | Isovaleryl-CoA + ACP <-> CoA + isovaleryl-ACP + H+ | default | 2.3.1.0 | fabD | -
rxn05384: 3-methylbutanoyl-ACP:malonyl-[acyl-carrier-protein] C-acyltransferase (decarboxylating) | H+ + Malonyl-acyl-carrierprotein- + isovaleryl-ACP -> CO2 + ACP + 5-methyl-3-oxo-hexanoyl-ACP | default | 2.3.1.0 | fabB | -
rxn05458: hexadecanoyl-ACP:[acyl-carrier-protein] transferase | CoA + hexadecanoyl-acp <-> Palmitoyl-CoA + ACP | default | 2.3.1.2 | fabD | -
rxn05465: Malonyl-CoA-ACP transacylase | Malonyl-CoA + ACP <-> CoA + Malonyl-acyl-carrierprotein- | default | 2.3.1.0, 2.3.1.39, 2.3.1.85, 2.3.1.86 | fabD | -
rxn08002: 3-oxoacyl-[acyl-carrier-protein] synthase (n-C18:1) | H+ + Malonyl-acyl-carrierprotein- + Hexadecenoyl-ACP -> CO2 + ACP + 3-oxo-cis-vacc-11-enoyl-[acyl-carrier protein] | default | 2.3.1.41 | (fabH2 and fabF2) or (fabF1 and fabH2) | -
rxn05459: stearyl-ACP:[acyl-carrier-protein] transferase | CoA + Octodecanoyl-ACP + H+ <-> strcoa + ACP | default | 2.3.1.3 | fabD | -
rxn05457: tetradecanoyl-ACP:[acyl-carrier-protein] transferase | CoA + Myristoyl-ACP + H+ <-> Myristoyl-CoA + ACP | default | 2.3.1.1 | fabD | -
rxn07993: 3-oxoacyl-[acyl-carrier-protein] reductase (n-C18:1) | NADPH + H+ + 3-oxo-cis-vacc-11-enoyl-[acyl-carrier protein] <-> NADP + (R)-3-hydroxy-cis-vacc-11-enoyl-[acyl-carrier protein] | default | 1.1.1.100 | fabG | -
rxn07980: 3-hydroxyacyl-[acyl-carrier-protein] dehydratase (n-C18:1) | (R)-3-hydroxy-cis-vacc-11-enoyl-[acyl-carrier protein] <-> H2O + trans-3-cis-11-vacceoyl-[acyl-carrier protein] | default | 4.2.1.0 | fabZ | -
rxn08861: Malonyl-ACP decarboxylase | H+ + Malonyl-acyl-carrierprotein- -> CO2 + Acetyl-ACP | default | 2.3.1.39, 2.3.1.85, 2.3.1.86, 4.1.1.87 | fabF2 or fabF1 | -
rxn05375: 10-methyl-dodecanoyl-ACP:malonyl-[acyl-carrier-protein] C-acyltransferase (decarboxylating) | H+ + Malonyl-acyl-carrierprotein- + 10-methyl-dodecanoyl-ACP -> CO2 + ACP + 12-methyl-3-oxo-tetra-decanoyl-ACP | default | 2.3.1.0 | fabB | -
rxn05376: 12-methyl-3-oxo-tetra-decanoyl-ACP:NADP+ oxidoreductase | NADPH + H+ + 12-methyl-3-oxo-tetra-decanoyl-ACP <-> NADP + 12-methyl-3-hydroxy-tetra-decanoyl-ACP | default | 1.1.1.0 | fabG | -
rxn05377: 12-methyl-3-hydroxy-tetra-decanoyl-ACP hydro-lyase | 12-methyl-3-hydroxy-tetra-decanoyl-ACP <-> H2O + 12-methyl-trans-tetra-dec-2-enoyl-ACP | default | 4.2.1.0 | fabZ | -
rxn05437: 12-methyl-trans-tetra-dec-2-enoyl-ACP:NAD+ oxidoreductase (A-specific) | NADH + H+ + 12-methyl-trans-tetra-dec-2-enoyl-ACP -> NAD + 12-methyl-tetra-decanoyl-ACP | default | 1.3.1.0 | fabI | -
rxn05379: 12-methyl-tetra-decanoyl-ACP:malonyl-[acyl-carrier-protein] C-acyltransferase (decarboxylating) | H+ + Malonyl-acyl-carrierprotein- + 12-methyl-tetra-decanoyl-ACP -> CO2 + ACP + 14-methyl-3-oxo-hexa-decanoyl-ACP | default | 2.3.1.0 | fabB | -
rxn05380: 14-methyl-3-oxo-hexa-decanoyl-ACP:NADP+ oxidoreductase | NADPH + H+ + 14-methyl-3-oxo-hexa-decanoyl-ACP <-> NADP + 14-methyl-3-hydroxy-hexa-decanoyl-ACP | default | 1.1.1.0 | fabG | -
rxn05381: 14-methyl-3-hydroxy-hexa-decanoyl-ACP hydro-lyase | 14-methyl-3-hydroxy-hexa-decanoyl-ACP <-> H2O + 14-methyl-trans-hexa-dec-2-enoyl-ACP | default | 4.2.1.0 | fabZ | -
rxn05438: 14-methyl-trans-hexa-dec-2-enoyl-ACP:NAD+ oxidoreductase (A-specific) | NADH + H+ + 14-methyl-trans-hexa-dec-2-enoyl-ACP -> NAD + 14-methyl-hexa-decanoyl-ACP | default | 1.3.1.0 | fabI | -
rxn05425: 10-methyl-undecanoyl-ACP:malonyl-[acyl-carrier-protein] C-acyltransferase (decarboxylating) | H+ + Malonyl-acyl-carrierprotein- + 10-methyl-undecanoyl-ACP -> CO2 + ACP + 12-methyl-3-oxo-tridecanoyl-ACP | default | 2.3.1.0 | fabB | -
rxn05426: 12-methyl-3-oxo-tridecanoyl-ACP:NADP+ oxidoreductase | NADPH + H+ + 12-methyl-3-oxo-tridecanoyl-ACP <-> NADP + 12-methyl-3-hydroxy-tridecanoyl-ACP | default | 1.1.1.0 | fabG | -
rxn05427: 12-methyl-3-hydroxy-tridecanoyl-ACP hydro-lyase | 12-methyl-3-hydroxy-tridecanoyl-ACP <-> H2O + 12-methyl-trans-tridec-2-enoyl-ACP | default | 4.2.1.0 | fabZ | -
rxn05449: 12-methyl-trans-tridec-2-enoyl-ACP:NAD+ oxidoreductase (A-specific) | NADH + H+ + 12-methyl-trans-tridec-2-enoyl-ACP -> NAD + 12-methyl-tridecanoyl-ACP | default | 1.3.1.0 | fabI | -
rxn05429: 12-methyl-tridecanoyl-ACP:malonyl-[acyl-carrier-protein] C-acyltransferase (decarboxylating) | H+ + Malonyl-acyl-carrierprotein- + 12-methyl-tridecanoyl-ACP -> CO2 + ACP + 14-methyl-3-oxo-pentadecanoyl-ACP | default | 2.3.1.0 | fabB | -
rxn05430: 14-methyl-3-oxo-pentadecanoyl-ACP:NADP+ oxidoreductase | NADPH + H+ + 14-methyl-3-oxo-pentadecanoyl-ACP <-> NADP + 14-methyl-3-hydroxy-pentadecanoyl-ACP | default | 1.1.1.0 | fabG | -
rxn05431: 14-methyl-3-hydroxy-pentadecanoyl-ACP hydro-lyase | 14-methyl-3-hydroxy-pentadecanoyl-ACP <-> H2O + 14-methyl-trans-pentadec-2-enoyl-ACP | default | 4.2.1.0 | fabZ | -
rxn05450: 14-methyl-trans-pentadec-2-enoyl-ACP:NAD+ oxidoreductase (A-specific) | NADH + H+ + 14-methyl-trans-pentadec-2-enoyl-ACP -> NAD + 14-methyl-pentadecanoyl-ACP | default | 1.3.1.0 | fabI | -
rxn05400: 11-methyl-dodecanoyl-ACP:malonyl-[acyl-carrier-protein] C-acyltransferase (decarboxylating) | H+ + Malonyl-acyl-carrierprotein- + 11-methyl-dodecanoyl-ACP -> CO2 + ACP + 13-methyl-3-oxo-tetra-decanoyl-ACP | default | 2.3.1.0 | fabB | -
rxn05401: 13-methyl-3-oxo-tetra-decanoyl-ACP:NADP+ oxidoreductase | NADPH + H+ + 13-methyl-3-oxo-tetra-decanoyl-ACP <-> NADP + 13-methyl-3-hydroxy-tetra-decanoyl-ACP | default | 1.1.1.0 | fabG | -
rxn05402: 13-methyl-3-hydroxy-tetra-decanoyl-ACP hydro-lyase | 13-methyl-3-hydroxy-tetra-decanoyl-ACP <-> H2O + 13-methyl-trans-tetra-dec-2-enoyl-ACP | default | 4.2.1.0 | fabZ | -
rxn05443: 13-methyl-trans-tetra-dec-2-enoyl-ACP:NAD+ oxidoreductase (A-specific) | NADH + H+ + 13-methyl-trans-tetra-dec-2-enoyl-ACP -> NAD + 13-methyl-tetra-decanoyl-ACP | default | 1.3.1.0 | fabI | -
rxn05404: 13-methyl-tetra-decanoyl-ACP:malonyl-[acyl-carrier-protein] C-acyltransferase (decarboxylating) | H+ + Malonyl-acyl-carrierprotein- + 13-methyl-tetra-decanoyl-ACP -> CO2 + ACP + 15-methyl-3-oxo-hexa-decanoyl-ACP | default | 2.3.1.0 | fabB | -
rxn05405: 15-methyl-3-oxo-hexa-decanoyl-ACP:NADP+ oxidoreductase | NADPH + H+ + 15-methyl-3-oxo-hexa-decanoyl-ACP <-> NADP + 15-methyl-3-hydroxy-hexa-decanoyl-ACP | default | 1.1.1.0 | fabG | -
rxn05406: 15-methyl-3-hydroxy-hexa-decanoyl-ACP hydro-lyase | 15-methyl-3-hydroxy-hexa-decanoyl-ACP <-> H2O + 15-methyl-trans-hexa-dec-2-enoyl-ACP | default | 4.2.1.0 | fabZ | -
rxn05444: 15-methyl-trans-hexa-dec-2-enoyl-ACP:NAD+ oxidoreductase (A-specific) | NADH + H+ + 15-methyl-trans-hexa-dec-2-enoyl-ACP -> NAD + 15-methyl-hexa-decanoyl-ACP | default | 1.3.1.0 | fabI | -
rxn05460: 3-Oxooctodecanoyl-ACP:malonyl-[acyl-carrier-protein] C-acyltransferase (decarboxylating) | H+ + hexadecanoyl-acp + Malonyl-acyl-carrierprotein- -> CO2 + ACP + 3-Oxooctodecanoyl-ACP | default | 2.3.1.0 | fabB | -
rxn05461: 3-Hydroxyoctodecanoyl-ACP:NADP+ oxidoreductase | NADPH + H+ + 3-Oxooctodecanoyl-ACP <-> NADP + 3-Hydroxyoctodecanoyl-ACP | default | 1.1.1.0 | fabG | -
rxn05462: trans-Octodec-2-enoyl-ACP hydro-lyase | 3-Hydroxyoctodecanoyl-ACP <-> H2O + trans-Octodec-2-enoyl-ACP | default | 4.2.1.0 | fabZ | -
rxn05464: trans-Octodec-2-enoyl-ACP:NAD+ oxidoreductase (A-specific) | NADH + H+ + trans-Octodec-2-enoyl-ACP -> NAD + Octodecanoyl-ACP | default | 1.3.1.0 | fabI | -
rxn05363: 4-methyl-hexanoyl-ACP:malonyl-[acyl-carrier-protein] C-acyltransferase (decarboxylating) | H+ + Malonyl-acyl-carrierprotein- + 4-methyl-hexanoyl-ACP -> CO2 + ACP + 6-methyl-3-oxo-octanoyl-ACP | default | 2.3.1.0 | fabB | -
rxn05364: 6-methyl-3-oxo-octanoyl-ACP:NADP+ oxidoreductase | NADPH + H+ + 6-methyl-3-oxo-octanoyl-ACP <-> NADP + 6-methyl-3-hydroxy-octanoyl-ACP | default | 1.1.1.0 | fabG | -
rxn05365: 6-methyl-3-hydroxy-octanoyl-ACP hydro-lyase | 6-methyl-3-hydroxy-octanoyl-ACP <-> H2O + 6-methyl-trans-oct-2-enoyl-ACP | default | 4.2.1.0 | fabZ | -
rxn05434: 6-methyl-trans-oct-2-enoyl-ACP:NAD+ oxidoreductase (A-specific) | NADH + H+ + 6-methyl-trans-oct-2-enoyl-ACP -> NAD + 6-methyl-octanoyl-ACP | default | 1.3.1.0 | fabI | -
rxn05367: 6-methyl-octanoyl-ACP:malonyl-[acyl-carrier-protein] C-acyltransferase (decarboxylating) | H+ + Malonyl-acyl-carrierprotein- + 6-methyl-octanoyl-ACP -> CO2 + ACP + 8-methyl-3-oxo-decanoyl-ACP | default | 2.3.1.0 | fabB | -
rxn05368: 8-methyl-3-oxo-decanoyl-ACP:NADP+ oxidoreductase | NADPH + H+ + 8-methyl-3-oxo-decanoyl-ACP <-> NADP + 8-methyl-3-hydroxy-decanoyl-ACP | default | 1.1.1.0 | fabG | -
rxn05369: 8-methyl-3-hydroxy-decanoyl-ACP hydro-lyase | 8-methyl-3-hydroxy-decanoyl-ACP <-> H2O + 8-methyl-trans-dec-2-enoyl-ACP | default | 4.2.1.0 | fabZ | -
rxn05435: 8-methyl-trans-dec-2-enoyl-ACP:NAD+ oxidoreductase (A-specific) | NADH + H+ + 8-methyl-trans-dec-2-enoyl-ACP -> NAD + 8-methyl-decanoyl-ACP | default | 1.3.1.0 | fabI | -
rxn05371: 8-methyl-decanoyl-ACP:malonyl-[acyl-carrier-protein] C-acyltransferase (decarboxylating) | H+ + Malonyl-acyl-carrierprotein- + 8-methyl-decanoyl-ACP -> CO2 + ACP + 10-methyl-3-oxo-dodecanoyl-ACP | default | 2.3.1.0 | fabB | -
rxn05372: 10-methyl-3-oxo-dodecanoyl-ACP:NADP+ oxidoreductase | NADPH + H+ + 10-methyl-3-oxo-dodecanoyl-ACP <-> NADP + 10-methyl-3-hydroxy-dodecanoyl-ACP | default | 1.1.1.0 | fabG | -
rxn05373: 10-methyl-3-hydroxy-dodecanoyl-ACP hydro-lyase | 10-methyl-3-hydroxy-dodecanoyl-ACP <-> H2O + 10-methyl-trans-dodec-2-enoyl-ACP | default | 4.2.1.0 | fabZ | -
rxn05436: 10-methyl-trans-dodec-2-enoyl-ACP:NAD+ oxidoreductase (A-specific) | NADH + H+ + 10-methyl-trans-dodec-2-enoyl-ACP -> NAD + 10-methyl-dodecanoyl-ACP | default | 1.3.1.0 | fabI | -
rxn05413: 4-methyl-pentanoyl-ACP:malonyl-[acyl-carrier-protein] C-acyltransferase (decarboxylating) | H+ + Malonyl-acyl-carrierprotein- + 4-methyl-pentanoyl-ACP -> CO2 + ACP + 6-methyl-3-oxo-heptanoyl-ACP | default | 2.3.1.0 | fabB | -
rxn05414: 6-methyl-3-oxo-heptanoyl-ACP:NADP+ oxidoreductase | NADPH + H+ + 6-methyl-3-oxo-heptanoyl-ACP <-> NADP + 6-methyl-3-hydroxy-heptanoyl-ACP | default | 1.1.1.0 | fabG | -
rxn05415: 6-methyl-3-hydroxy-heptanoyl-ACP hydro-lyase | 6-methyl-3-hydroxy-heptanoyl-ACP <-> H2O + 6-methyl-trans-hept-2-enoyl-ACP | default | 4.2.1.0 | fabZ | -
rxn05446: 6-methyl-trans-hept-2-enoyl-ACP:NAD+ oxidoreductase (A-specific) | NADH + H+ + 6-methyl-trans-hept-2-enoyl-ACP -> NAD + 6-methyl-heptanoyl-ACP | default | 1.3.1.0 | fabI | -
rxn05417: 6-methyl-heptanoyl-ACP:malonyl-[acyl-carrier-protein] C-acyltransferase (decarboxylating) | H+ + Malonyl-acyl-carrierprotein- + 6-methyl-heptanoyl-ACP -> CO2 + ACP + 8-methyl-3-oxo-nonanoyl-ACP | default | 2.3.1.0 | fabB | -
rxn05418: 8-methyl-3-oxo-nonanoyl-ACP:NADP+ oxidoreductase | NADPH + H+ + 8-methyl-3-oxo-nonanoyl-ACP <-> NADP + 8-methyl-3-hydroxy-nonanoyl-ACP | default | 1.1.1.0 | fabG | -
rxn05419: 8-methyl-3-hydroxy-nonanoyl-ACP hydro-lyase | 8-methyl-3-hydroxy-nonanoyl-ACP <-> H2O + 8-methyl-trans-non-2-enoyl-ACP | default | 4.2.1.0 | fabZ | -
rxn05447: 8-methyl-trans-non-2-enoyl-ACP:NAD+ oxidoreductase (A-specific) | NADH + H+ + 8-methyl-trans-non-2-enoyl-ACP -> NAD + 8-methyl-nonanoyl-ACP | default | 1.3.1.0 | fabI | -
rxn05421: 8-methyl-nonanoyl-ACP:malonyl-[acyl-carrier-protein] C-acyltransferase (decarboxylating) | H+ + Malonyl-acyl-carrierprotein- + 8-methyl-nonanoyl-ACP -> CO2 + ACP + 10-methyl-3-oxo-undecanoyl-ACP | default | 2.3.1.0 | fabB | -
rxn05422: 10-methyl-3-oxo-undecanoyl-ACP:NADP+ oxidoreductase | NADPH + H+ + 10-methyl-3-oxo-undecanoyl-ACP <-> NADP + 10-methyl-3-hydroxy-undecanoyl-ACP | default | 1.1.1.0 | fabG | -
rxn05423: 10-methyl-3-hydroxy-undecanoyl-ACP hydro-lyase | 10-methyl-3-hydroxy-undecanoyl-ACP <-> H2O + 10-methyl-trans-undec-2-enoyl-ACP | default | 4.2.1.0 | fabZ | -
rxn05448: 10-methyl-trans-undec-2-enoyl-ACP:NAD+ oxidoreductase (A-specific) | NADH + H+ + 10-methyl-trans-undec-2-enoyl-ACP -> NAD + 10-methyl-undecanoyl-ACP | default | 1.3.1.0 | fabI | -
rxn05388: 5-methyl-hexanoyl-ACP:malonyl-[acyl-carrier-protein] C-acyltransferase (decarboxylating) | H+ + Malonyl-acyl-carrierprotein- + 5-methyl-hexanoyl-ACP -> CO2 + ACP + 7-methyl-3-oxo-octanoyl-ACP | default | 2.3.1.0 | fabB | -
rxn05389: 7-methyl-3-oxo-octanoyl-ACP:NADP+ oxidoreductase | NADPH + H+ + 7-methyl-3-oxo-octanoyl-ACP <-> NADP + 7-methyl-3-hydroxy-octanoyl-ACP | default | 1.1.1.0 | fabG | -
rxn05390: 7-methyl-3-hydroxy-octanoyl-ACP hydro-lyase | 7-methyl-3-hydroxy-octanoyl-ACP <-> H2O + 7-methyl-trans-oct-2-enoyl-ACP | default | 4.2.1.0 | fabZ | -
rxn05440: 7-methyl-trans-oct-2-enoyl-ACP:NAD+ oxidoreductase (A-specific) | NADH + H+ + 7-methyl-trans-oct-2-enoyl-ACP -> NAD + 7-methyl-octanoyl-ACP | default | 1.3.1.0 | fabI | -
rxn05392: 7-methyl-octanoyl-ACP:malonyl-[acyl-carrier-protein] C-acyltransferase (decarboxylating) | H+ + Malonyl-acyl-carrierprotein- + 7-methyl-octanoyl-ACP -> CO2 + ACP + 9-methyl-3-oxo-decanoyl-ACP | default | 2.3.1.0 | fabB | -
rxn05393: 9-methyl-3-oxo-decanoyl-ACP:NADP+ oxidoreductase | NADPH + H+ + 9-methyl-3-oxo-decanoyl-ACP <-> NADP + 9-methyl-3-hydroxy-decanoyl-ACP | default | 1.1.1.0 | fabG | -
rxn05394: 9-methyl-3-hydroxy-decanoyl-ACP hydro-lyase | 9-methyl-3-hydroxy-decanoyl-ACP <-> H2O + 9-methyl-trans-dec-2-enoyl-ACP | default | 4.2.1.0 | fabZ | -
rxn05441: 9-methyl-trans-dec-2-enoyl-ACP:NAD+ oxidoreductase (A-specific) | NADH + H+ + 9-methyl-trans-dec-2-enoyl-ACP -> NAD + 9-methyl-decanoyl-ACP | default | 1.3.1.0 | fabI | -
rxn05396: 9-methyl-decanoyl-ACP:malonyl-[acyl-carrier-protein] C-acyltransferase (decarboxylating) | H+ + Malonyl-acyl-carrierprotein- + 9-methyl-decanoyl-ACP -> CO2 + ACP + 11-methyl-3-oxo-dodecanoyl-ACP | default | 2.3.1.0 | fabB | -
rxn05397: 11-methyl-3-oxo-dodecanoyl-ACP:NADP+ oxidoreductase | NADPH + H+ + 11-methyl-3-oxo-dodecanoyl-ACP <-> NADP + 11-methyl-3-hydroxy-dodecanoyl-ACP | default | 1.1.1.0 | fabG | -
rxn05398: 11-methyl-3-hydroxy-dodecanoyl-ACP hydro-lyase | 11-methyl-3-hydroxy-dodecanoyl-ACP <-> H2O + 11-methyl-trans-dodec-2-enoyl-ACP | default | 4.2.1.0 | fabZ | -
rxn05442: 11-methyl-trans-dodec-2-enoyl-ACP:NAD+ oxidoreductase (A-specific) | NADH + H+ + 11-methyl-trans-dodec-2-enoyl-ACP -> NAD + 11-methyl-dodecanoyl-ACP | default | 1.3.1.0 | fabI | -
rxn05346: Butyryl-[acyl-carrier protein]:malonyl-[acyl-carrier-protein]C-acyltransferase (decarboxylating) | H+ + Butyryl-ACP + Malonyl-acyl-carrierprotein- -> CO2 + 3-Oxohexanoyl-[acp] + ACP | default | 2.3.1.41, 2.3.1.85, 2.3.1.86, 2.3.1.179, 2.3.1.180 | fabB | -
rxn05348: Decanoyl-[acyl-carrier protein]:malonyl-[acyl-carrier-protein] C-acyltransferase | H+ + Decanoyl-ACP + Malonyl-acyl-carrierprotein- -> CO2 + 3-oxododecanoyl-acp + ACP | default | 2.3.1.41, 2.3.1.85, 2.3.1.86, 2.3.1.179, 2.3.1.180 | fabB | -
rxn13851: Hexadecanoyl-[acyl-carrier-protein]:malonyl-[acyl-carrier-protein]  C-acyltransferase | H+ + Malonyl-acyl-carrierprotein- + Palmitoyl-ACP -> CO2 + ACP + 3-Oxostearoyl-[acp] | default | - | fabB | -
rxn05350: Hexanoyl-[acyl-carrier protein]:malonyl-[acyl-carrier-protein] C-acyltransferase | H+ + Hexanoyl-ACP + Malonyl-acyl-carrierprotein- -> CO2 + 3-oxooctanoyl-acp + ACP | default | 2.3.1.41, 2.3.1.85, 2.3.1.86, 2.3.1.179, 2.3.1.180 | fabB | -
rxn05343: Octanoyl-[acyl-carrier protein]:malonyl-[acyl-carrier-protein]   C-acyltransferase (decarboxylating) | H+ + Octanoyl-ACP + Malonyl-acyl-carrierprotein- -> CO2 + 3-oxodecanoyl-acp + ACP | default | 2.3.1.41, 2.3.1.85, 2.3.1.86, 2.3.1.179, 2.3.1.180 | fabB | -
rxn05344: Tetradecanoyl-[acyl-carrier-protein]:malonyl-[acyl-carrier-protein]  C-acyltransferase | H+ + Myristoyl-ACP + Malonyl-acyl-carrierprotein- -> CO2 + 3-oxohexadecanoyl-acp + ACP | default | 2.3.1.41, 2.3.1.85, 2.3.1.86, 2.3.1.179, 2.3.1.180 | fabB | -
rxn08766: beta-ketoacyl-ACP synthase (2) | Acetyl-CoA + H+ + Malonyl-acyl-carrierprotein- -> CoA + CO2 + Acetoacetyl-ACP | default | 2.3.1.179, 2.3.1.180, 2.3.1.41, 2.3.1.85, 2.3.1.86 | fabH2 | -
rxn05385: 5-methyl-3-oxo-hexanoyl-ACP:NADP+ oxidoreductase | NADPH + H+ + 5-methyl-3-oxo-hexanoyl-ACP <-> NADP + 5-methyl-3-hydroxy-hexanoyl-ACP | default | 1.1.1.0 | fabG | -
rxn05386: 5-methyl-3-hydroxy-hexanoyl-ACP hydro-lyase | 5-methyl-3-hydroxy-hexanoyl-ACP <-> H2O + 5-methyl-trans-hex-2-enoyl-ACP | default | 4.2.1.0 | fabZ | -
rxn05439: 5-methyl-trans-hex-2-enoyl-ACP:NAD+ oxidoreductase (A-specific) | NADH + H+ + 5-methyl-trans-hex-2-enoyl-ACP -> NAD + 5-methyl-hexanoyl-ACP | default | 1.3.1.0 | fabI | -
rxn05410: 4-methyl-3-oxo-pentanoyl-ACP:NADP+ oxidoreductase | NADPH + H+ + 4-methyl-3-oxo-pentanoyl-ACP <-> NADP + 4-methyl-3-hydroxy-pentanoyl-ACP | default | 1.1.1.0 | fabG | -
rxn05411: 4-methyl-3-hydroxy-pentanoyl-ACP hydro-lyase | 4-methyl-3-hydroxy-pentanoyl-ACP <-> H2O + 4-methyl-trans-pent-2-enoyl-ACP | default | 4.2.1.0 | fabZ | -
rxn05445: 4-methyl-trans-pent-2-enoyl-ACP:NAD+ oxidoreductase (A-specific) | NADH + H+ + 4-methyl-trans-pent-2-enoyl-ACP -> NAD + 4-methyl-pentanoyl-ACP | default | 1.3.1.0 | fabI | -
rxn05360: 4-methyl-3-oxo-hexanoyl-ACP:NADP+ oxidoreductase | NADPH + H+ + 4-methyl-3-oxo-hexanoyl-ACP <-> NADP + 4-methyl-3-hydroxy-hexanoyl-ACP | default | 1.1.1.0 | fabG | -
rxn05361: 4-methyl-3-hydroxy-hexanoyl-ACP hydro-lyase | 4-methyl-3-hydroxy-hexanoyl-ACP <-> H2O + 4-methyl-trans-hex-2-enoyl-ACP | default | 4.2.1.0 | fabZ | -
rxn05433: 4-methyl-trans-hex-2-enoyl-ACP:NAD+ oxidoreductase (A-specific) | NADH + H+ + 4-methyl-trans-hex-2-enoyl-ACP -> NAD + 4-methyl-hexanoyl-ACP | default | 1.3.1.0 | fabI | -
rxn05324: Dodecanoyl-[acyl-carrier protein]: malonyl-CoA  C-acyltransferase | NADH + H+ + (2E)-Dodecenoyl-[acp] -> NAD + Dodecanoyl-ACP | default | 1.3.1.9, 2.3.1.86 | fabI | -
rxn05333: (3R)-3-Hydroxybutanoyl-[acyl-carrier-protein] hydro-lyase | (R)-3-Hydroxydecanoyl-[acyl-carrier protein] <-> H2O + (2E)-Decenoyl-[acp] | default | 2.3.1.85, 2.3.1.86, 4.2.1.58, 4.2.1.60, 4.2.1.61 | fabZ or fabA | -
rxn05356: Enoyl-[acyl-carrier-protein] reductase (NADPH) (n-C10:0) | NADPH + H+ + (2E)-Decenoyl-[acp] -> NADP + Decanoyl-ACP | default | 1.3.1.10, 2.3.1.85, 2.3.1.86 | PA14_45430 | -
rxn05327: Decanoyl-[acyl-carrier protein]:malonyl-CoA  C-acyltransferase | NADH + H+ + (2E)-Decenoyl-[acp] -> NAD + Decanoyl-ACP | default | 1.3.1.9, 2.3.1.86 | fabI | -
rPY00167: PA180181S | Octadecenoyl-ACP + 1-octadecanoyl-sn-glycerol 3-phosphate -> pa180181 + ACP | default | 2.3.1.51 | PA14_00060 or PA14_31750 | -
rPY00168: CDP-diacylglycerol synthetase (n-C18:0 18:1) | pa180181 + CTP -> CDP-pa180181 + PPi | default | 2.7.7.41 | cdsA or cdsA | -
rPY00169: Phosphatidylserine syntase (n-C18:0 18:1) | CDP-pa180181 + L-Serine -> ps180181 + CMP + H+ | default | 2.7.8.8 | pssA | -
rxn05334: (3R)-3-Hydroxybutanoyl-[acyl-carrier-protein] hydro-lyase | (R)-3-Hydroxyoctanoyl-[acyl-carrier protein] <-> H2O + (2E)-Octenoyl-[acp] | default | 2.3.1.85, 2.3.1.86, 4.2.1.58, 4.2.1.59, 4.2.1.61 | fabA or fabZ | -
rxn05352: Enoyl-[acyl-carrier-protein] reductase (NADPH) (n-C8:0) | NADPH + H+ + (2E)-Octenoyl-[acp] -> NADP + Octanoyl-ACP | default | 1.3.1.10, 2.3.1.85, 2.3.1.86 | PA14_45430 | -
rxn05325: Enoyl-[acyl-carrier-protein] reductase (NADH) (n-C8:0) | NADH + H+ + (2E)-Octenoyl-[acp] -> NAD + Octanoyl-ACP | default | 1.3.1.9, 2.3.1.-, 2.3.1.86 | fabI | -
rxn05329: (3R)-3-Hydroxybutanoyl-[acyl-carrier-protein] hydro-lyase | (R)-3-Hydroxybutanoyl-[acyl-carrier protein] <-> H2O + But-2-enoyl-[acyl-carrier protein] | default | 4.2.1.58 | fabA or fabZ | -
rxn05353: Enoyl-[acyl-carrier-protein] reductase (NADPH) (n-C4:0) | NADPH + H+ + But-2-enoyl-[acyl-carrier protein] -> NADP + Butyryl-ACP | default | 1.3.1.10, 2.3.1.86 | PA14_45430 | -
rxn05322: Butyryl-[acyl-carrier protein]:malonyl-CoA C-acyltransferase | NADH + H+ + But-2-enoyl-[acyl-carrier protein] -> NAD + Butyryl-ACP | default | 1.3.1.9, 2.3.1.86 | fabI | -
rxn05330: (3R)-3-Hydroxybutanoyl-[acyl-carrier-protein] hydro-lyase | D-3-Hydroxyhexanoyl-[acp] <-> H2O + (2E)-Hexenoyl-[acp] | default | 2.3.1.85, 2.3.1.86, 4.2.1.58 | fabA or fabZ | -
rxn05357: Enoyl-[acyl-carrier-protein] reductase (NADPH) (n-C6:0) | NADPH + H+ + (2E)-Hexenoyl-[acp] -> NADP + Hexanoyl-ACP | default | 1.3.1.10, 2.3.1.85, 2.3.1.86 | PA14_45430 | -
rxn05326: Enoyl-[acyl-carrier-protein] reductase (NADH) (n-C6:0) | NADH + H+ + (2E)-Hexenoyl-[acp] -> NAD + Hexanoyl-ACP | default | 1.3.1.9, 2.3.1.-, 2.3.1.86 | fabI | -
rxn13843: (3R)-3-Hydroxyoctadecanoyl-[acyl-carrier-protein] hydro-lyase | (3R)-3-Hydroxyoctadecanoyl-[acyl-carrier protein] <-> H2O + trans-octadec-2-enoyl-[acyl-carrier protein] | default | - | fabA or fabZ | -
rxn08396: enoyl-[acyl-carrier-protein] reductase (NADH) (n-C18:0) | NADH + H+ + trans-octadec-2-enoyl-[acyl-carrier protein] -> NAD + Octadecanoyl-ACP | default | 1.3.1.9 | fabI | -
rxn13840: (3R)-3-Hydroxypalmitoyl-[acyl-carrier-protein] hydro-lyase | R-3-hydroxypalmitoyl-acyl-carrierprotein- <-> H2O + Hexadecenoyl-ACP | default | 2.3.1.85, 2.3.1.86, 4.2.1.59 | fabA or fabZ | -
rxn13838: Hexadecanoyl-[acyl-carrier protein]:malonyl-CoA  C-acyltransferase | NADH + H+ + Hexadecenoyl-ACP -> NAD + Palmitoyl-ACP | default | - | fabI | -
rPY00162: PA160161S | Hexadecenoyl-ACP + 1-hexadecanoyl-sn-glycerol 3-phosphate -> pa160161 + ACP | default | 2.3.1.51 | PA14_00060 or PA14_31750 | -
rPY00163: CDP-diacylglycerol synthetase (n-C16:0 16:1) | pa160161 + CTP -> CDP-pa160161 + PPi | default | 2.7.7.41 | cdsA or cdsA | -
rPY00164: Phosphatidylserine syntase (n-C16:0 16:1) | CDP-pa160161 + L-Serine -> ps160161 + CMP + H+ | default | 2.7.8.8 | pssA | -
rxn13846: (3R)-3-Hydroxypalmitoyl-[acyl-carrier-protein] hydro-lyase | HMA <-> H2O + Tetradecenoyl-ACP | default | - | fabA or fabZ | -
rxn13850: Myristoyl-[acyl-carrier protein] synthase | NADH + H+ + Tetradecenoyl-ACP -> NAD + Myristoyl-ACP | default | - | fabI | -
rxn13793: S-2-hydroxymyristoyl-ACP synthase | 0.5 O2 + Myristoyl-ACP -> S-2-hydroxymyristoyl-[acyl-carrier protein] | default | - | lpxO1 or lpxO2 | -
rxn05332: (3R)-3-Hydroxypalmitoyl-[acyl-carrier-protein] hydro-lyase | R-3-hydroxypalmitoyl-acyl-carrierprotein- <-> H2O + (2E)-Hexadecenoyl-[acp] | default | 2.3.1.85, 2.3.1.86, 4.2.1.61 | fabZ | -
rxn05354: Hexadecanoyl-[acyl-carrier protein:malonyl-CoA | NADPH + H+ + (2E)-Hexadecenoyl-[acp] -> NADP + hexadecanoyl-acp | default | 1.3.1.10, 2.3.1.85 | PA14_45430 | -
rxn05328: Hexadecanoyl-[acyl-carrier protein]:malonyl-CoA | NADH + H+ + (2E)-Hexadecenoyl-[acp] -> NAD + hexadecanoyl-acp | default | 1.3.1.9, 2.3.1.86 | fabI | -
rxn05335: (3R)-3-Hydroxypalmitoyl-[acyl-carrier-protein] hydro-lyase | HMA <-> H2O + (2E)-Tetradecenoyl-[acp] | default | 2.3.1.85, 2.3.1.86, 4.2.1.61 | fabZ | -
rxn05351: Tetradecanoyl-[acyl-carrier protein]:malonyl-CoA | NADPH + H+ + (2E)-Tetradecenoyl-[acp] -> NADP + Myristoyl-ACP | default | 1.3.1.10, 2.3.1.85 | PA14_45430 | -
rxn05323: Tetradecanoyl-[acyl-carrier protein]:malonyl-CoA | NADH + H+ + (2E)-Tetradecenoyl-[acp] -> NAD + Myristoyl-ACP | default | 1.3.1.9, 2.3.1.86 | fabI | -
rxn06672: Biotin carboxylase | ATP + H2CO3 + Holo-[carboxylase] <-> ADP + Phosphate + H+ + Carboxybiotin-carboxyl-carrier protein | default | 6.3.4.14 | accC | -

Genes: PA14_45430, fabA, fabI, fabG, fadH1, fadH2, fabH2, fabF2, fabF1, fabZ, PA14_00060, PA14_31750, cdsA, lpxO1, lpxO2, PA14_68360, fabB, fabD, pssA, accC